iLB1025_tmp (combogenomics/SyntheticMicrobialLoop): Sphingolipid metabolism
Organism: an organism or community that the file does not name
9 reactions and 9 genes.
The model file names no subsystems; reactions are grouped by the subsystem or pathway that their identifiers have in BiGG, VMH, KEGG or MetaCyc, so a group may be only a fragment of its pathway.

reaction | equation | compartment | EC | gene rule | PMID
Serine C-palmoyltransferase | H+ + Palmitoyl-CoA (C16:0) + L-Serine → 3-Dehydrosphinganine + CO2 + CoA | cytoplasm | 2.3.1.50 | 309631 and 307672 | -
3-Dehydrosphinganine reductase | 3-Dehydrosphinganine + H+ + NADPH → NADP+ + Sphinganine | cytoplasm | 1.1.1.102 | 305016 | -
Sphingolipid long chain base kinase (sphinganine) | ATP + Sphinganine → ADP + H+ + Sphinganine 1-phosphate | cytoplasm | 2.7.1.91 | 303752 | -
Dihydroeramide synthase (Sphinganine:n-18C) | Octadecanoyl-CoA + Sphinganine → CoA + N-octadecanoylsphinganine + H+ | cytoplasm | - | 305066 or 302128 | -
Dihydroceramide deacylase (sphinganine/stearate forming) | N-octadecanoylsphinganine + H2O → Octadecanoate (C18:0) + Sphinganine | cytoplasm | - | 303887 | -
Dihydroceramide delta 4 desaturase (Sphingosine:n-18C forming) | N-octadecanoylsphinganine + NAD+ → N-octadecanoylsphingosine + H+ + NADH | cytoplasm | - | 310859 | -
Ceramide deacylase (sphingosine/stearate forming) | N-octadecanoylsphingosine + H2O → Octadecanoate (C18:0) + Sphingosine | cytoplasm | - | 303887 | -
Sphingolipid long chain base kinase (sphingosine) | ATP + Sphingosine → ADP + H+ + Sphingosine 1-phosphate | cytoplasm | 2.7.1.91 | 303752 | -
Ceramide delta 8 desaturase (d18:2:n-18C) | N-octadecanoylsphingosine + 2 Ferrocytochrome b5 + 2 H+ + Oxygen ⇌ N-(octadecanoyl)-sphinga-4,8-dienine + 2 Ferricytochrome b5 + 2 H2O | cytoplasm | - | 308181 | -

Genes: 309631, 307672, 305016, 303752, 305066, 302128, 303887, 310859, 308181